Pathway: One carbon pool by folate - Wolbachia endosymbiont of Liriomyza huidobrensis wLhui
KEGG pathway wenl00670
Organism: Wolbachia endosymbiont of Liriomyza huidobrensis wLhui (Prokaryotes > Bacteria > Alphaproteobacteria > Rickettsiales)
Genes are placed on KEGG's reference pathway by orthology. The organism may not use every step.
Only part of this genome's gene assignments is listed here.
Class: Metabolism > Metabolism of cofactors and vitamins

## Reactions
- L-Methionine => S-Adenosyl-L-methionine. Orthophosphate + Diphosphate + S-Adenosyl-L-methionine <=> ATP + L-Methionine + H2O (R00177, EC 2.5.1.6). Catalysed by S-adenosylmethionine synthetase: metK (ACFDSB_05735).

## Other genes on the map
- lpdA (ACFDSB_00405): dihydrolipoyl dehydrogenase [K00382; EC 1.8.1.4]
- lpdA (ACFDSB_01840): dihydrolipoyl dehydrogenase [K00382; EC 1.8.1.4]
